Cholesterol biosynthesis 2 in Homo sapiens
Subsystem of MCF7model (SysBioChalmers/EnzymeConstrained_humanModels), a genome-scale metabolic model of Homo sapiens. It holds 4 reactions and 3 genes.

1. HMR_1533, EC 1.3.1.72
   5alpha-cholesta-7,24-dien-3beta-ol + H+ + NADPH → lathosterol + NADP+  (cytosol)
   Genes: DHCR24

2. HMR 1557 (HMR_1557), EC 1.14.21.6
   H+ + lathosterol + NADH + O2 → 2 H2O + NAD+ + provitamin D3  (cytosol)
   Genes: SC5D

3. Cholesterol:NADP+ Delta7-Oxidoreductase (HMR_1565), EC 1.3.1.21
   H+ + NADPH + provitamin D3 → cholesterol + NADP+  (cytosol)
   Genes: DHCR7

4. HMR_1558, EC 1.14.21.6
   H+ + lathosterol + NADPH + O2 → 2 H2O + NADP+ + provitamin D3  (cytosol)
   Genes: SC5D

Genes: DHCR24, SC5D, DHCR7